NAD metabolism in Haemophilus influenzae PittAA
Subsystem of AGORA2 Haemophilus influenzae PittAA, a genome-scale metabolic model of Haemophilus influenzae PittAA, version 2.01. It holds 10 reactions and 6 genes.
Reactions are grouped by the subsystem they have in other AGORA2 strains.

1. NAD Kinase (NADK), EC 2.7.1.23
   ATP + NAD+ → ADP + H+ + NADP+  (cytoplasm)
   Genes: CGSHIAA_RS03520

2. NAD kinase (dTTP) (NADK2), EC 2.7.1.23
   dTTP + NAD+ → dTDP + H+ + NADP+  (cytoplasm)
   Genes: CGSHIAA_RS03520

3. nicotinamide-nucleotide adenylyltransferase (NMNAT), EC 2.7.7.1, 2.7.7.18
   ATP + H+ + NMN → NAD+ + Diphosphate  (cytoplasm)
   Genes: CGSHIAA_RS05525

4. NMN phosphatase (NMNPH), EC 3.1.3.2
   ADP + H+ + NMN → ATP + N-Ribosylnicotinamide  (cytoplasm)
   Genes: CGSHIAA_RS05525

5. Purine-Nucleoside Phosphorylase (PNP), EC 2.4.2.-, 2.4.2.1
   phosphate + N-Ribosylnicotinamide ⇌ H+ + Nicotinamide + alpha-D-Ribose 1-phosphate  (cytoplasm)
   Genes: CGSHIAA_RS02825

6. nucleotide phosphatase (NP1_r), EC 2.4.2.1
   H+ + Nicotinate + alpha-D-Ribose 1-phosphate ⇌ Nicotinate D-ribonucleoside + phosphate  (cytoplasm)
   Genes: CGSHIAA_RS02825

7. NAD(P) transhydrogenase (B-specific) (THD1), EC 1.6.1.1
   NAD+ + NADPH ⇌ NADH + NADP+  (cytoplasm)
   Genes: CGSHIAA_RS07785 or CGSHIAA_RS07790

8. NAPRTase (NAPRT), EC 2.4.2.11
   H+ + Nicotinate + 5-Phospho-alpha-D-ribose 1-diphosphate → Nicotinate D-ribonucleotide + Diphosphate  (cytoplasm)

9. Nicotinate-nucleotide dimethylbenzimidazole phosphoribosyltransferase (NNDMBRT), EC 2.4.2.21
   5,6-Dimethylbenzimidazole + Nicotinate D-ribonucleotide → N1-(5-Phospho-alpha-D-ribosyl)-5,6-dimethylbenzimidazole + H+ + Nicotinate  (cytoplasm)

10. Nicotinate D-Ribonucleotide Phosphohydrolase (NT5C), EC 3.1.3.-, 3.1.3.5
   H2O + Nicotinate D-ribonucleotide → Nicotinate D-ribonucleoside + phosphate  (cytoplasm)
   Genes: CGSHIAA_RS01695